eh2_transposed_filled_constrained (YahyaFarooqi/AntiGEM): genome-scale metabolic model of Bacillus subtilis subsp. subtilis str. 168
File eh2_transposed_filled_constrained.xml in the GitHub repository YahyaFarooqi/AntiGEM.

The model has 336 reactions, 343 metabolites and 335 genes. Metabolites by compartment: cytosol 327, extracellular space 16.
The model file names no subsystems; reactions are grouped by the subsystem or pathway that their identifiers have in BiGG, VMH, KEGG or MetaCyc, so a group may be only a fragment of its pathway.

Subsystems (reactions, genes):
- Lipids: 28, 21
- Cofactor and Prosthetic Group Biosynthesis: 24, 24
- Nucleotide Salvage Pathway: 23, 18
- Membrane Lipid Metabolism: 17, 10
- Purine and Pyrimidine Biosynthesis: 17, 16
- Cell Envelope Biosynthesis: 17, 18
- Exchange and demand reactions: 16, 0
- Valine, leucine, and isoleucine metabolism: 16, 15
- Arginine and proline metabolism: 12, 17
- Tyrosine, Tryptophan, and Phenylalanine Metabolism: 12, 13
- Amino acids and related molecules: 9, 10
- Threonine and Lysine Metabolism: 9, 11
- Cell wall: 9, 13
- Folate Metabolism: 8, 10
- Citric Acid Cycle: 8, 13
- Transport, extracellular: 7, 3
- Transport: 7, 12
- Methionine Metabolism: 7, 6
- Fatty acid synthesis: 7, 9
- Glycolysis / Gluconeogenesis: 6, 7
- Histidine metabolism: 6, 6
- Fatty Acid Degradation: 5, 9
- Alternate Carbon Metabolism: 5, 8
- Pentose phosphate pathway: 5, 4
- Alanine and Aspartate Metabolism: 4, 6
- Glycine and Serine Metabolism: 4, 4
- Membrane bioenergetics: 3, 10
- Anaplerotic Reactions: 3, 3
- Nucleotides and nucleic acids: 3, 5
- Valine, leucine and isoleucine degradation: 3, 4
- Coenzymes and prosthetic groups: 2, 2
- Biomass and maintenance functions: 2, 0
- Glycerolipid metabolism: 2, 5
- Oxidative Phosphorylation: 2, 12
- Nucleotide Metabolism: 2, 2
- Terpenoid backbone biosynthesis: 2, 0
- Teichoic acid biosynthesis: 2, 3
- Glyoxylate and dicarboxylate metabolism: 2, 4
- Ubiquinone and other terpenoid-quinone biosynthesis: 1, 1
- Methane metabolism: 1, 4
- Carbohydrate Metabolism: 1, 1
- Sulfur metabolism: 1, 1
- Alternate Carbon, Butanediol Metabolism: 1, 7
- Purine metabolism (De novo): 1, 2
- ROS Detoxification: 1, 3
- Cholesterol metabolism: 1, 0
- Purine metabolism: 1, 1
- Folate biosynthesis: 1, 1
- Butanoate metabolism: 1, 0
- Glycerophospholipid metabolism: 1, 1
- Glutamate metabolism: 1, 1
- Glyoxylate Metabolism: 1, 1
- Pyrimidine metabolism: 1, 1
- Nucleotides: 1, 1
- Carbohydrates and related molecules: 1, 3
- Photorespiration/Glyoxylate Degredation: 1, 2
- Phosphate and sulfur: 1, 2
- Aminosugars metabolism: 1, 2

Biomass reaction B subtilis biomass  demand: 0.000367 10-Formyltetrahydrofolate + 0.266902 L-Alanine + 0.00467 AMP + 0.193021 L-Arginine + 0.147987 L-Asparagine + 0.148014 L-Aspartate + 105.053 ATP + 0.003205 Calcium + 5e-06 Cardiolipin B subtilis + 0.000251 CDP + 0.001042 CMP + 0.038902 CTP + 0.05699 L-Cysteine + 0.00011 Diglucosyl 1 2 diacylglycerol + 0.022982 DATP + 0.01738 DCTP + 0.017398 DGTP + 0.022899 DTTP + 0.00345 Iron (Fe3+) + 0.00018 GDP + 0.260335 L-Glutamine + 0.260378 L-Glutamate + 0.408288 Glycine + 0.000503 GMP + 0.003624 Glycerol teichoic acid n45 unlinked unsubstituted + 0.002347 Glycerol teichoic acid n45 unlinked D ala substituted + 0.001819 Glycerol teichoic acid n45 unlinked glucose substituted + 0.062667 GTP + 105 H2O + 0.081739 L-Histidine + 0.269905 L-Isoleucine + 0.706312 Potassium + 0.346445 L-Leucine + 7e-06 Lipoteichoic acid n24 linked glucose substituted + 6e-06 Lipoteichoic acid n24 linked N acetyl D glucosamine + 1.8e-05 Lipoteichoic acid n24 linked D alanine substituted + 1.5e-05 Lipoteichoic acid n24 linked unsubstituted + 0.323093 L-Lysine + 2.2e-05 Lysylphophatidylglycerol + 8.6e-05 Monoglucosyl 1 2 diacylglycerol + 0.113326 L-Methionine + 0.101714 Magnesium + 0.000266 Menaquinol 7 + 0.016164 Nicotinamide adenine dinucleotide + 0.000934 Nicotinamide adenine dinucleotide phosphate + 0.000216 Nicotinamide adenine dinucleotide phosphate - reduced + 0.101817 Peptidoglycan subunit of Bacillus subtilis + 0.000176 Phosphatidylglycerol B subtils + 0.175939 L-Phenylalanine + 0.000918 Diphosphate + 0.160642 L-Proline + 0.00056 Phosphatidylethanolamine B subtilis + 0.216213 L-Serine + 6.6e-05 Triglucosyl 1 2 diacylglycerol + 0.003112 Minor teichoic acid acetylgalactosamine glucose phosphate n30 + 0.186317 L-Threonine + 0.054336 L-Tryptophan + 0.110824 L-Tyrosine + 0.041501 UTP + 0.306734 L-Valine => 104.997 ADP + 105 H+ + 104.986 Phosphate